Primary amine metabolism in Escherichia coli DEC5C
Subsystem of AGORA2 Escherichia coli DEC5C, a genome-scale metabolic model of Escherichia coli DEC5C, version 2.01. It holds 3 reactions and 4 genes.

reaction | equation | compartment | EC | gene rule | PMID
OPMNHL: Octopamine hydro-lyase (deaminating) | p-Hydroxyphenylethanolamine <-> (4-hydroxyphenyl)acetaldehyde + Ammonium | cytosol | - | BC01_RS14470 or WP_000174589.1 | -
FTMAORi: NADH:trimethylamine-N-oxide oxidoreductase, irreversible | Flavin adenine dinucleotide oxidized + Water + trimethylamine -> Flavin adenine dinucleotide reduced + proton + Trimethylamine N-oxide | cytosol | - | BC01_RS07165 or BC01_RS11930 | -
NTMAORi: NADH:trimethylamine-N-oxide oxidorductase, irreversible | 2 proton + Nicotinamide adenine dinucleotide - reduced + Trimethylamine N-oxide -> Water + Nicotinamide adenine dinucleotide + trimethylamine | cytosol | - | BC01_RS11930 or BC01_RS07165 | -